3C02 (sirno/niche_expansion_data): genome-scale metabolic model of an organism or community that the file does not name
File 3C02.xml in the GitHub repository sirno/niche_expansion_data.
Description: This model was built with CarveMe version 1.2.2

The model has 2512 reactions, 1646 metabolites and 1248 genes. Metabolites by compartment: cytosol 938, periplasm 401, extracellular space 307.
The model file names no subsystems; reactions are grouped by the subsystem or pathway that their identifiers have in BiGG, VMH, KEGG or MetaCyc, so a group may be only a fragment of its pathway.

Subsystems (reactions, genes):
- Exchange and demand reactions: 304, 0
- Transport, Inner Membrane: 241, 184
- Transport, Outer Membrane Porin: 231, 13
- Glycerophospholipid metabolism: 210, 26
- Cofactor and Prosthetic Group Biosynthesis: 168, 169
- Nucleotide Salvage Pathway: 128, 86
- Transport: 127, 169
- Cell Envelope Biosynthesis: 123, 44
- Alternate Carbon Metabolism: 109, 100
- Lipopolysaccharide Biosynthesis / Recycling: 69, 34
- Membrane Lipid Metabolism: 63, 35
- Transport, extracellular: 53, 43
- Inorganic Ion Transport and Metabolism: 51, 56
- Transport, Outer Membrane: 47, 23
- Arginine and proline metabolism: 37, 30
- Murein Recycling: 35, 32
- Oxidative Phosphorylation: 34, 59
- Purine and Pyrimidine Biosynthesis: 23, 23
- Methionine Metabolism: 21, 18
- Tyrosine, Tryptophan, and Phenylalanine Metabolism: 20, 23
- Glycolysis / Gluconeogenesis: 20, 31
- Reactions with no subsystem: 18, 17
- Nitrogen metabolism: 17, 20
- Valine, leucine, and isoleucine metabolism: 16, 16
- Histidine metabolism: 15, 15
- Fatty acid synthesis: 15, 5
- Pyruvate metabolism: 14, 25
- Murein Biosynthesis: 13, 8
- Folate Metabolism: 13, 12
- Threonine and Lysine Metabolism: 13, 17
- Citric Acid Cycle: 12, 18
- Cysteine Metabolism: 12, 29
- Glycine and Serine Metabolism: 12, 20
- Pentose phosphate pathway: 12, 15
- Aromatic Compounds Degradation, Toluene Pathway: 11, 2
- Alanine and Aspartate Metabolism: 9, 12
- Membrane Metabolism: 9, 2
- Aromatic Compounds Degradation, B Ketoadipate pathway: 7, 4
- Amino acids and related molecules: 7, 2
- Anaplerotic Reactions: 7, 11
- 4 hydroxyphenylacetate catabolism: 6, 2
- Lysine metabolism: 6, 4
- Fatty Acid Metabolism: 6, 5
- Energy Metabolism: 6, 4
- Glutamate metabolism: 6, 10
- NAD Metabolism: 5, 4
- Carbohydrates and related molecules: 4, 4
- Vitamins and Cofactor Biosynthesis: 4, 2
- Amino Acid Metabolism: 4, 4
- Methylglyoxal Metabolism: 4, 5
- Glyoxylate and dicarboxylate metabolism: 4, 5
- Aromatic Acid Breakdown: 3, 4
- Tyrosine metabolism: 3, 1
- Glycerolipid metabolism: 3, 5
- Sulfur metabolism: 3, 4
- ATP-driven transport: 3, 9
- Respiratory chain: 3, 2
- Fatty acid activation: 3, 2
- Glycine, serine, alanine, and threonine metabolism: 3, 4
- Putative Transporters: 3, 2
- Aromatic Compound degradation: 3, 1
- Fatty Acid Degradation: 2, 2
- Starch metabolism: 2, 1
- Alternate Carbon and Nitrogen source, Amines and Polyamines Metabolism: 2, 2
- Nucleotide Metabolism: 2, 2
- Nucleotides: 2, 1
- Redox Metabolism: 2, 1
- Riboflavin metabolism: 2, 3
- Wood Ljungadhl Pathway: 2, 2
- Glyoxylate Metabolism: 2, 3
- Calvin cycle/Pentose phosphate pathway: 2, 2
- Nitrite metabolism: 2, 2
- Mannan Metabolism: 2, 0
- Biomass and maintenance functions: 2, 3
- Respiration: 2, 1
- Urea cycle and metabolism of amino groups: 1, 2
- Propanoate metabolism: 1, 1
- Alternate Carbon, Butanediol Metabolism: 1, 3
- Purine metabolism (De novo): 1, 1
- IMP Biosynthesis: 1, 2
- Alanine, aspartate and glutamate metabolism: 1, 1
- Glycine, serine and threonine metabolism: 1, 1
- Cellulose Metabolism: 1, 1
- Other Amino Acid Metabolism: 1, 3
- Pyrimidine metabolism: 1, 1
- Secondary transporters: 1, 0
- Folate biosynthesis: 1, 1
- Tetrahydrobiopterin: 1, 1
- Pyrimidine catabolism: 1, 1
- Fructose and mannose metabolism: 1, 1
- Methane metabolism: 1, 6
- Phosphate and sulfur: 1, 0
- Iron uptake and metabolism: 1, 3
- Membrane bioenergetics: 1, 1
- Photosynthesis: 1, 0
- Glycolysis: 1, 1
- Glycogen Metabolism: 1, 1
- Glutathione metabolism: 1, 1
- Butanoate metabolism: 1, 1
- Lipids: 1, 4
- Fatty acid elongation: 1, 4
- Starch and sucrose metabolism: 1, 0
- Polyprenyl Metabolism: 1, 1
- Inositol phosphate metabolism: 1, 0
- Channel-type facilitator: 1, 1
- Other: 1, 0
- Nitrate Reduction Pathway: 1, 0
- Arabinogalactan biosynthesis: 1, 0
- ORN transport: 1, 4
- Photorespiration/Glyoxylate Degredation: 1, 1
- TCA cycle: 1, 1
- Homogentisate Pathway: 1, 1
- Galactose metabolism: 1, 1
- Raffinose Metabolism: 1, 1
- Alternate Carbon source: 1, 1
- Carbon fixation: 1, 0
- PEP-dependent transporter: 1, 2
- Glycogen and sucrose metabolism: 1, 1
- Oxidoreduction of electron transfer metabolites: 1, 1
- SUCC transport: 1, 1
- FUM transport: 1, 2
- Lipopolysaccharide biosynthesis: 1, 0
- Cofactor and Prosthetic Group Metabolism: 1, 5
- Thiamine metabolism: 1, 1
- Tryptophan metabolism: 1, 2
- UREA CYCLE: 1, 7
- Transport, ABC system: 1, 5
- Nucleotides and nucleic acids: 1, 2

Biomass reaction Biomass reaction: 0.000215957 10-Formyltetrahydrofolate + 0.497466 L-Alanine + 0.000215957 S-Adenosyl-L-methionine + 0.286451 L-Arginine + 0.233442 L-Asparagine + 0.233442 L-Aspartate + 52.4155 ATP + 0.00504062 Calcium + 0.00504062 Chloride + 0.000557809 Coenzyme A + 9.68419e-05 Co2+ + 0.129292 CTP + 0.000686609 Cu2+ + 0.0886878 L-Cysteine + 0.0253397 DATP + 0.0261638 DCTP + 0.0261638 DGTP + 0.0253397 DTTP + 0.000215957 Flavin adenine dinucleotide oxidized + 0.00650293 Fe2+ + 0.00756142 Fe3+ + 0.254849 L-Glutamine + 0.254849 L-Glutamate + 0.59329 Glycine + 0.208303 GTP + 47.0666 H2O + 0.0917461 L-Histidine + 0.281354 L-Isoleucine + 0.189029 Potassium + 0.436303 L-Leucine + 0.332324 L-Lysine + 0.148832 L-Methionine + 0.00840103 Magnesium + 0.000215957 5,10-Methylenetetrahydrofolate + 0.000669178 Mn2+ + 9.68419e-05 Menaquinol 8 + 0.00177318 Nicotinamide adenine dinucleotide + 0.000432883 Nicotinamide adenine dinucleotide phosphate + 0.179414 L-Phenylalanine + 0.214074 L-Proline + 0.000215957 Pyridoxal 5'-phosphate + 0.000215957 Riboflavin + 0.208977 L-Serine + 0.004201 Sulfate + 0.000215957 5,6,7,8-Tetrahydrofolate + 0.000215957 Thiamine diphosphate + 0.245675 L-Threonine + 0.0550478 L-Tryptophan + 0.133541 L-Tyrosine + 0.0968419 Undecaprenyl-diphospho-N-acetylmuramoyl-(N-acetylglucosamine)-L-ala-D-glu-meso-2,6-diaminopimeloyl-D-ala-D-ala + 0.139553 UTP + 0.409798 L-Valine + 0.000330231 Zinc => 52.2462 ADP + 52.2462 H+ + 52.242 Phosphate + 0.749462 Diphosphate